One subsystem of Brevundimonas-naejangsanensis (paromita98/RECONSTRUCTION-OF-GENOME-SCALE-METABOLIC-MODEL), a genome-scale metabolic model of Brevundimonas naejangsanensis: 8 reactions.

1. D-Alanine:2-oxoglutarate aminotransferase, EC 2.6.1.21, 2.6.1.10
   2-Oxoglutarate + D-Alanine <-> Pyruvate + D-Glutamate  (cytosol)
   KEGG R01148; MetaNetX MNXR95696

2. D-Phenylalanine:2-oxoglutarate aminotransferase, EC 2.6.1.21, 2.6.1.10
   2-Oxoglutarate + D-Phenylalanine <-> D-Glutamate + Phenylpyruvate  (cytosol)
   MetaNetX MNXR107066

3. D-Aspartate:2-oxoglutarate aminotransferase, EC 2.6.1.21, 2.6.1.10
   D-Aspartate + 4-Hydroxy-2-oxoglutarate <-> Oxaloacetate + 4-Hydroxy-L-glutamate  (cytosol)

4. D-Ornithine:2-oxoglutarate aminotransferase, EC 2.6.1.21, 2.6.1.10
   D-Ornithine + 2-Oxo acid <-> H+ + 2-Oxo-5-aminovalerate + D-Amino acid  (cytosol)
   KEGG R02459; MetaNetX MNXR107521

5. D-Arginine:2-oxoglutarate aminotransferase, EC 2.6.1.21, 2.6.1.10
   2-Oxo acid + D-Arginine <-> H+ + D-Amino acid + 2-Oxo-5-guanidinopentanoate  (cytosol)
   KEGG R02924; MetaNetX MNXR107829

6. D-Lysine:2-oxocarboxylate aminotransferase, EC 2.6.1.21, 2.6.1.10
   2-Oxo acid + D-Lysine <-> H+ + D-Amino acid + 2-Oxo-6-aminocaproate  (cytosol)
   KEGG R02851; MetaNetX MNXR107776

7. D-Lysine:2-oxoglutarate aminotransferase, EC 2.6.1.21, 2.6.1.10
   2-Oxoglutarate + D-Lysine <-> L-Glutamate + 2-Oxo-6-aminocaproate  (cytosol)

8. D-Alanine:2-oxoglutarate aminotransferase, EC 2.6.1.21, 2.6.1.10
   D-Alanine + Crosslinked peptideglycan <-> Murein  (cytosol)

Subsystem: PWY-8448